A KEGG organism pathway
Organism: Enterobacter sp. N18-03635 (Prokaryotes > Bacteria > Enterobacteria > Enterobacter)
The steps and any description are KEGG's general ones. This genome's genes are matched to them by orthology.

## Reactions
  Trinitrotoluene => 4-Hydroxylamino-2,6-dinitrotoluene. Trinitrotoluene + 2 NADPH + 2 H+ <=> 4-Hydroxylamino-2,6-dinitrotoluene + 2 NADP+ + H2O (R08014, EC 1.-.-.-). Catalysed by nitroreductase: ELK40_07610; nitroreductase / dihydropteridine reductase: ELK40_06105; N-ethylmaleimide reductase: ELK40_09885, ELK40_10785.
  Trinitrotoluene => 4-Hydroxylamino-2,6-dinitrotoluene. Trinitrotoluene + 2 NADH + 2 H+ <=> 4-Hydroxylamino-2,6-dinitrotoluene + 2 NAD+ + H2O (R08017, EC 1.-.-.-). Catalysed by nitroreductase: ELK40_07610; nitroreductase / dihydropteridine reductase: ELK40_06105; N-ethylmaleimide reductase: ELK40_09885, ELK40_10785.
  Trinitrotoluene => 2-Hydroxylamino-4,6-dinitrotoluene. Trinitrotoluene + 2 NADH + 2 H+ <=> 2-Hydroxylamino-4,6-dinitrotoluene + 2 NAD+ + H2O (R08042, EC 1.-.-.-). Catalysed by nitroreductase: ELK40_07610; nitroreductase / dihydropteridine reductase: ELK40_06105; N-ethylmaleimide reductase: ELK40_09885, ELK40_10785.

## Compounds on the reference map, across all species
4-Cresol; (S)-Methylmalonate semialdehyde; 2,4-Dinitrotoluene; 2,4-Diaminotoluene; Trinitrotoluene; 4-Hydroxylamino-2,6-dinitrotoluene; 2-Hydroxylamino-4,6-dinitrotoluene; 4-Amino-2,6-dinitrotoluene; 2-Amino-4,6-dinitrotoluene; 2,4-Diamino-6-nitrotoluene; 2,6-Diamino-4-nitrotoluene; 2-Amino-4-nitrotoluene; 2,4-Diamino-6-hydroxylaminotoluene; 2,4,6-Triaminotoluene; 2,4,6-Trihydroxytoluene; 2,4-Dihydroxylamino-6-nitrotoluene; 4-Amino-2-hydroxylamino-6-nitrotoluene; 4,4',6,6'-Tetranitro-2,2'-azoxytoluene; 2,4',6,6'-Tetranitro-2',4-azoxytoluene; 2,2',6,6'-Tetranitro-4,4'-azoxytoluene; 2-Amino-5-hydroxyl-4-hydroxylamino-6-nitrotoluene; 4-Acetamido-2-amino-6-nitrotoluene; 4-Methyl-5-nitrocatechol; 2-Hydroxy-5-methylquinone; 2,4,5-Trihydroxytoluene; cis,cis-2,4-Dihydroxy-5-methyl-6-oxo-2,4-hexadienoate; 4-Amino-2-nitrotoluene

Name of this pathway: Nitrotoluene degradation - Enterobacter sp. N18-03635
KEGG pathway enb00633
Class: Metabolism > Xenobiotics biodegradation and metabolism

## Related pathways
  Valine, leucine and isoleucine degradation; Toluene degradation
